A KEGG organism pathway
Organism: Helicobacter pylori B38 (Prokaryotes > Bacteria > Campylobacterota > Helicobacter)
Derived from the reference map by orthology, which does not show that the pathway is active here.
Only part of this genome's gene assignments is listed here.

## Reaction sequence 1
Step 1: Phosphoenolpyruvate + D-Erythrose 4-phosphate => 2-Dehydro-3-deoxy-D-arabino-heptonate 7-phosphate. Phosphoenolpyruvate + D-Erythrose 4-phosphate + H2O <=> 2-Dehydro-3-deoxy-D-arabino-heptonate 7-phosphate + Orthophosphate (R01826, EC 2.5.1.54). Catalysed by 3-deoxy-7-phosphoheptulonate synthase: aroF (HELPY_0134).
Step 2: 2-Dehydro-3-deoxy-D-arabino-heptonate 7-phosphate => 3-Dehydroquinate. 2-Dehydro-3-deoxy-D-arabino-heptonate 7-phosphate <=> 3-Dehydroquinate + Orthophosphate (R03083, EC 4.2.3.4). Catalysed by 3-dehydroquinate synthase: aroB (HELPY_0289).
Step 3: 3-Dehydroquinate => 3-Dehydroshikimate. 3-Dehydroquinate <=> 3-Dehydroshikimate + H2O (R03084, EC 4.2.1.10). Catalysed by 3-dehydroquinate dehydratase II: aroQ (HELPY_0415).
Step 4: 3-Dehydroshikimate => Shikimate. Shikimate + NADP+ <=> 3-Dehydroshikimate + NADPH + H+ (R02413, EC 1.1.1.25). Catalysed by shikimate dehydrogenase: aroE (HELPY_1225).
Step 5: Shikimate => Shikimate 3-phosphate. ATP + Shikimate <=> ADP + Shikimate 3-phosphate (R02412, EC 2.7.1.71). Catalysed by shikimate kinase: aroK (HELPY_0161).
Step 6: Shikimate 3-phosphate => 5-O-(1-Carboxyvinyl)-3-phosphoshikimate. Phosphoenolpyruvate + Shikimate 3-phosphate <=> Orthophosphate + 5-O-(1-Carboxyvinyl)-3-phosphoshikimate (R03460, EC 2.5.1.19). Catalysed by 3-phosphoshikimate 1-carboxyvinyltransferase: aroA (HELPY_1024).
Step 7: 5-O-(1-Carboxyvinyl)-3-phosphoshikimate => Chorismate. 5-O-(1-Carboxyvinyl)-3-phosphoshikimate <=> Chorismate + Orthophosphate (R01714, EC 4.2.3.5). Catalysed by chorismate synthase: aroC (HELPY_0708).

## Reaction sequence 2
Step 1: Chorismate => Anthranilate. Chorismate + Ammonia <=> Anthranilate + Pyruvate + H2O (R00985, EC 4.1.3.27). Catalysed by anthranilate synthase component I: trpE (HELPY_1259); anthranilate synthase component II: trpG (HELPY_1258). Alternatively: Chorismate + L-Glutamine <=> Anthranilate + Pyruvate + L-Glutamate (R00986, EC 4.1.3.27). Catalysed by anthranilate synthase component I: trpE; anthranilate synthase component II: trpG.
Step 2: Anthranilate => N-(5-Phospho-D-ribosyl)anthranilate. N-(5-Phospho-D-ribosyl)anthranilate + Diphosphate <=> Anthranilate + 5-Phospho-alpha-D-ribose 1-diphosphate (R01073, EC 2.4.2.18). Catalysed by anthranilate phosphoribosyltransferase: trpD (HELPY_1257).
Step 3: N-(5-Phospho-D-ribosyl)anthranilate <=> 1-(2-Carboxyphenylamino)-1-deoxy-D-ribulose 5-phosphate (R03509, EC 5.3.1.24). Catalysed by indole-3-glycerol phosphate synthase / phosphoribosylanthranilate isomerase: trpCF (HELPY_1256).
Step 4: 1-(2-Carboxyphenylamino)-1-deoxy-D-ribulose 5-phosphate => Indoleglycerol phosphate. 1-(2-Carboxyphenylamino)-1-deoxy-D-ribulose 5-phosphate <=> Indoleglycerol phosphate + CO2 + H2O (R03508, EC 4.1.1.48). Catalysed by indole-3-glycerol phosphate synthase / phosphoribosylanthranilate isomerase: trpCF.
Step 5: Indoleglycerol phosphate => L-Tryptophan. L-Serine + Indoleglycerol phosphate <=> L-Tryptophan + D-Glyceraldehyde 3-phosphate + H2O (R02722, EC 4.2.1.20). Catalysed by tryptophan synthase alpha chain: trpA (HELPY_1254); tryptophan synthase beta chain: trpB (HELPY_1255).

## Reaction sequence 3
Step 1: L-Aspartate => 4-Phospho-L-aspartate. ATP + L-Aspartate <=> ADP + 4-Phospho-L-aspartate (R00480, EC 2.7.2.4). Catalysed by aspartate kinase: lysC (HELPY_1204).
Step 2: 4-Phospho-L-aspartate => L-Aspartate 4-semialdehyde. L-Aspartate 4-semialdehyde + Orthophosphate + NADP+ <=> 4-Phospho-L-aspartate + NADPH + H+ (R02291, EC 1.2.1.11). Catalysed by aspartate-semialdehyde dehydrogenase: asd (HELPY_1161).
Step 3: L-Aspartate 4-semialdehyde => L-Homoserine. L-Homoserine + NAD+ <=> L-Aspartate 4-semialdehyde + NADH + H+ (R01773, EC 1.1.1.3). Catalysed by homoserine dehydrogenase: hom (HELPY_0534). Alternatively: L-Homoserine + NADP+ <=> L-Aspartate 4-semialdehyde + NADPH + H+ (R01775, EC 1.1.1.3). Catalysed by homoserine dehydrogenase: hom.
Step 4: L-Homoserine => O-Phospho-L-homoserine. ATP + L-Homoserine <=> ADP + O-Phospho-L-homoserine (R01771, EC 2.7.1.39). Catalysed by homoserine kinase: thrB (HELPY_0400).
Step 5: O-Phospho-L-homoserine => L-Threonine. O-Phospho-L-homoserine + H2O <=> L-Threonine + Orthophosphate (R01466, EC 4.2.3.1). Catalysed by threonine synthase: thrC (HELPY_0095).

## Reaction sequence 4
Step 1: D-Fructose 6-phosphate + D-Glyceraldehyde 3-phosphate <=> D-Erythrose 4-phosphate + D-Xylulose 5-phosphate (R01067, EC 2.2.1.1). Catalysed by transketolase: tkt (HELPY_0365).
Step 2: D-Erythrose 4-phosphate + D-Fructose 6-phosphate <=> Sedoheptulose 7-phosphate + D-Glyceraldehyde 3-phosphate. Sedoheptulose 7-phosphate + D-Glyceraldehyde 3-phosphate <=> D-Erythrose 4-phosphate + D-Fructose 6-phosphate (R08575, EC 2.2.1.2). Catalysed by transaldolase: tal (HELPY_1468).
Step 3: Sedoheptulose 7-phosphate + D-Glyceraldehyde 3-phosphate <=> D-Ribose 5-phosphate + D-Xylulose 5-phosphate (R01641, EC 2.2.1.1). Catalysed by transketolase: tkt.
Step 4: D-Xylulose 5-phosphate <=> D-Ribulose 5-phosphate. D-Ribulose 5-phosphate <=> D-Xylulose 5-phosphate (R01529, EC 5.1.3.1). Catalysed by ribulose-phosphate 3-epimerase: rpe (HELPY_1536).
Step 5: D-Ribulose 5-phosphate <=> D-Ribose 5-phosphate. D-Ribose 5-phosphate <=> D-Ribulose 5-phosphate (R01056, EC 5.3.1.6). Catalysed by ribose 5-phosphate isomerase B: rpi (HELPY_0802).

## Reaction sequence 5
Step 1: Oxaloacetate + Acetyl-CoA => Citrate. Citrate + CoA <=> Acetyl-CoA + H2O + Oxaloacetate (R00351, EC 2.3.3.1). Catalysed by citrate synthase: gltA (HELPY_0024).
Step 2: Citrate => Isocitrate. Citrate <=> cis-Aconitate + H2O (R01325, EC 4.2.1.3). Catalysed by aconitate hydratase 2 / 2-methylisocitrate dehydratase: acnB (HELPY_0585). Then: Isocitrate <=> cis-Aconitate + H2O (R01900, EC 4.2.1.3). Catalysed by aconitate hydratase 2 / 2-methylisocitrate dehydratase: acnB. Alternatively: Citrate <=> Isocitrate (R01324, EC 4.2.1.3). Catalysed by aconitate hydratase 2 / 2-methylisocitrate dehydratase: acnB.
Step 3: Isocitrate => 2-Oxoglutarate. Isocitrate + NADP+ <=> Oxalosuccinate + NADPH + H+ (R01899, EC 1.1.1.42). Catalysed by isocitrate dehydrogenase: icd (HELPY_0025). Then: Oxalosuccinate <=> 2-Oxoglutarate + CO2 (R00268, EC 1.1.1.42). Catalysed by isocitrate dehydrogenase: icd. Alternatively: Isocitrate + NADP+ <=> 2-Oxoglutarate + CO2 + NADPH + H+ (R00267, EC 1.1.1.42). Catalysed by isocitrate dehydrogenase: icd.

## Reaction sequence 6
Step 1: L-Serine => O-Acetyl-L-serine. L-Serine + Acetyl-CoA <=> O-Acetyl-L-serine + CoA (R00586, EC 2.3.1.30). Catalysed by serine O-acetyltransferase: cysE (HELPY_1186).
Step 2: O-Acetyl-L-serine + Hydrogen sulfide => L-Cysteine. O-Acetyl-L-serine + Hydrogen sulfide <=> L-Cysteine + Acetate (R00897, EC 2.5.1.47). Catalysed by cysteine synthase: cysK (HELPY_0106).

## Reaction sequence 7 (genes listed for only part of it)
Step 1: L-Aspartate => 4-Phospho-L-aspartate. Reaction R00480 (lysC), as in step 1 of reaction sequence 3.
Step 2: 4-Phospho-L-aspartate => L-Aspartate 4-semialdehyde. Reaction R02291 (asd), as in step 2 of reaction sequence 3.
Step 3: L-Aspartate 4-semialdehyde => (2S,4S)-4-Hydroxy-2,3,4,5-tetrahydrodipicolinate. L-Aspartate 4-semialdehyde + Pyruvate <=> (2S,4S)-4-Hydroxy-2,3,4,5-tetrahydrodipicolinate + H2O (R10147, EC 4.3.3.7). Catalysed by 4-hydroxy-tetrahydrodipicolinate synthase: dapA (HELPY_0440).
Step 4: (2S,4S)-4-Hydroxy-2,3,4,5-tetrahydrodipicolinate => 2,3,4,5-Tetrahydrodipicolinate. 2,3,4,5-Tetrahydrodipicolinate + NAD+ + H2O <=> (2S,4S)-4-Hydroxy-2,3,4,5-tetrahydrodipicolinate + NADH + H+ (R04198, EC 1.17.1.8). Catalysed by 4-hydroxy-tetrahydrodipicolinate reductase: dapB (HELPY_0843). Alternatively: 2,3,4,5-Tetrahydrodipicolinate + NADP+ + H2O <=> (2S,4S)-4-Hydroxy-2,3,4,5-tetrahydrodipicolinate + NADPH + H+ (R04199, EC 1.17.1.8). Catalysed by 4-hydroxy-tetrahydrodipicolinate reductase: dapB.
Step 5: 2,3,4,5-Tetrahydrodipicolinate => N-Succinyl-2-L-amino-6-oxoheptanedioate. Succinyl-CoA + 2,3,4,5-Tetrahydrodipicolinate + H2O <=> CoA + N-Succinyl-2-L-amino-6-oxoheptanedioate (R04365, EC 2.3.1.117). Catalysed by 2,3,4,5-tetrahydropyridine-2,6-dicarboxylate N-succinyltransferase: dapD (HELPY_0745).
Step 6: N-Succinyl-2-L-amino-6-oxoheptanedioate => N-Succinyl-LL-2,6-diaminoheptanedioate. Reaction R04475.
Step 7: N-Succinyl-LL-2,6-diaminoheptanedioate => LL-2,6-Diaminoheptanedioate. N-Succinyl-LL-2,6-diaminoheptanedioate + H2O <=> Succinate + LL-2,6-Diaminoheptanedioate (R02734, EC 3.5.1.18). Catalysed by succinyl-diaminopimelate desuccinylase: dapE (HELPY_0215).
Step 8: LL-2,6-Diaminoheptanedioate <=> meso-2,6-Diaminoheptanedioate (R02735, EC 5.1.1.7). Catalysed by diaminopimelate epimerase: dapF (HELPY_0811).
Step 9: meso-2,6-Diaminoheptanedioate => L-Lysine. meso-2,6-Diaminoheptanedioate <=> L-Lysine + CO2 (R00451, EC 4.1.1.20). Catalysed by diaminopimelate decarboxylase: lysA (HELPY_0296).

## Reaction sequence 8 (genes listed for only part of it)
Step 1: Pyruvate => (S)-2-Acetolactate. Reaction R00226.
Step 2: (S)-2-Acetolactate <=> 3-Hydroxy-3-methyl-2-oxobutanoic acid (R05071, EC 1.1.1.86). Catalysed by ketol-acid reductoisomerase: ilvC (HELPY_0334).
Step 3: 3-Hydroxy-3-methyl-2-oxobutanoic acid => (R)-2,3-Dihydroxy-3-methylbutanoate. (R)-2,3-Dihydroxy-3-methylbutanoate + NADP+ <=> 3-Hydroxy-3-methyl-2-oxobutanoic acid + NADPH + H+ (R04440, EC 1.1.1.86). Catalysed by ketol-acid reductoisomerase: ilvC.
- Alternative to steps 2-3: (S)-2-Acetolactate => (R)-2,3-Dihydroxy-3-methylbutanoate. (R)-2,3-Dihydroxy-3-methylbutanoate + NADP+ <=> (S)-2-Acetolactate + NADPH + H+ (R04439, EC 1.1.1.86). Catalysed by ketol-acid reductoisomerase: ilvC.
Step 4: (R)-2,3-Dihydroxy-3-methylbutanoate => 3-Methyl-2-oxobutanoic acid. Reaction R04441.
Step 5: 3-Methyl-2-oxobutanoic acid <=> L-Valine. L-Valine + 2-Oxoglutarate <=> 3-Methyl-2-oxobutanoic acid + L-Glutamate (R01214, EC 2.6.1.42). Catalysed by branched-chain amino acid aminotransferase: ilvE (HELPY_1440).
Step 6: New starting compound: 2-Oxobutanoate => (S)-2-Aceto-2-hydroxybutanoate. Reaction R08648.
Step 7: (S)-2-Aceto-2-hydroxybutanoate <=> (R)-3-Hydroxy-3-methyl-2-oxopentanoate (R05069, EC 1.1.1.86). Catalysed by ketol-acid reductoisomerase: ilvC.
Step 8: (R)-3-Hydroxy-3-methyl-2-oxopentanoate => (R)-2,3-Dihydroxy-3-methylpentanoate. (R)-2,3-Dihydroxy-3-methylpentanoate + NADP+ <=> (R)-3-Hydroxy-3-methyl-2-oxopentanoate + NADPH + H+ (R05068, EC 1.1.1.86). Catalysed by ketol-acid reductoisomerase: ilvC.
Step 9: (R)-2,3-Dihydroxy-3-methylpentanoate => (S)-3-Methyl-2-oxopentanoic acid. Reaction R05070.
Step 10: (S)-3-Methyl-2-oxopentanoic acid <=> L-Isoleucine. L-Isoleucine + 2-Oxoglutarate <=> (S)-3-Methyl-2-oxopentanoic acid + L-Glutamate (R02199, EC 2.6.1.42). Catalysed by branched-chain amino acid aminotransferase: ilvE.

## Reaction sequence 9 (genes listed for only part of it)
Step 1: Glycerone phosphate <=> D-Glyceraldehyde 3-phosphate. D-Glyceraldehyde 3-phosphate <=> Glycerone phosphate (R01015, EC 5.3.1.1). Catalysed by triosephosphate isomerase (TIM): tpi (HELPY_0197).
Step 2: D-Glyceraldehyde 3-phosphate <=> 3-Phospho-D-glyceroyl phosphate. D-Glyceraldehyde 3-phosphate + Orthophosphate + NAD+ <=> 3-Phospho-D-glyceroyl phosphate + NADH + H+ (R01061, EC 1.2.1.12). Catalysed by glyceraldehyde 3-phosphate dehydrogenase (phosphorylating): gap1 (HELPY_0905), HELPY_1322.
Step 3: 3-Phospho-D-glyceroyl phosphate <=> 3-Phospho-D-glycerate. ATP + 3-Phospho-D-glycerate <=> ADP + 3-Phospho-D-glyceroyl phosphate (R01512, EC 2.7.2.3). Catalysed by phosphoglycerate kinase: pgk (HELPY_1321).
Step 4: 3-Phospho-D-glycerate <=> 2-Phospho-D-glycerate. 2-Phospho-D-glycerate <=> 3-Phospho-D-glycerate (R01518, EC 5.4.2.12). Catalysed by 2,3-bisphosphoglycerate-independent phosphoglycerate mutase: gpmI (HELPY_0961).
Step 5: 2-Phospho-D-glycerate <=> Phosphoenolpyruvate. 2-Phospho-D-glycerate <=> Phosphoenolpyruvate + H2O (R00658, EC 4.2.1.11). Catalysed by enolase 1/2/3: eno (HELPY_0158).
Step 6: Phosphoenolpyruvate => Pyruvate. Reaction R00200.

## Reaction sequence 10 (genes listed for only part of it)
Step 1: 3-Phospho-D-glycerate <=> 3-Phosphonooxypyruvate. 3-Phospho-D-glycerate + NAD+ <=> 3-Phosphonooxypyruvate + NADH + H+ (R01513, EC 1.1.1.95). Catalysed by D-3-phosphoglycerate dehydrogenase / 2-oxoglutarate reductase: serA (HELPY_1028).
Step 2: 3-Phosphonooxypyruvate <=> O-Phospho-L-serine. Reaction R04173.
Step 3: O-Phospho-L-serine => L-Serine. O-Phospho-L-serine + H2O <=> L-Serine + Orthophosphate (R00582, EC 3.1.3.3). Catalysed by phosphoserine phosphatase: serB (HELPY_0719).

## Further reactions
- L-Cystathionine => L-Homocysteine. L-Cystathionine + H2O <=> L-Homocysteine + Ammonia + Pyruvate (R01286, EC 4.4.1.13). Catalysed by cysteine-S-conjugate beta-lyase: metB (HELPY_0105).
- L-Methionine => S-Adenosyl-L-methionine. Orthophosphate + Diphosphate + S-Adenosyl-L-methionine <=> ATP + L-Methionine + H2O (R00177, EC 2.5.1.6). Catalysed by S-adenosylmethionine synthetase: metK (HELPY_0200).
- S-Ribosyl-L-homocysteine => L-Homocysteine. S-Ribosyl-L-homocysteine <=> (S)-4,5-Dihydroxypentane-2,3-dione + L-Homocysteine (R01291, EC 4.4.1.21). Catalysed by S-ribosylhomocysteine lyase: luxS (HELPY_0104).
- L-Arginine => L-Ornithine + Urea. L-Arginine + H2O <=> L-Ornithine + Urea (R00551, EC 3.5.3.1). Catalysed by arginase: rocF (HELPY_1512).
- D-Fructose 1,6-bisphosphate <=> D-Glyceraldehyde 3-phosphate. D-Fructose 1,6-bisphosphate <=> Glycerone phosphate + D-Glyceraldehyde 3-phosphate (R01068, EC 4.1.2.13). Catalysed by fructose-bisphosphate aldolase, class II: fba (HELPY_0180).
- (S)-1-Pyrroline-5-carboxylate => L-Proline. L-Proline + NADP+ <=> (S)-1-Pyrroline-5-carboxylate + NADPH + H+ (R01251, EC 1.5.1.2). Catalysed by pyrroline-5-carboxylate reductase: proC (HELPY_1132).
- Phenylpyruvate => L-Phenylalanine. L-Phenylalanine + 2-Oxoglutarate <=> Phenylpyruvate + L-Glutamate (R00694, EC 2.6.1.1). Catalysed by aspartate aminotransferase: aspB (HELPY_0697).
- Prephenate => 3-(4-Hydroxyphenyl)pyruvate. Prephenate + NAD+ <=> 3-(4-Hydroxyphenyl)pyruvate + CO2 + NADH + H+ (R01728, EC 1.3.1.12). Catalysed by prephenate dehydrogenase: tyrA (HELPY_1367).
- 3-(4-Hydroxyphenyl)pyruvate => L-Tyrosine. L-Tyrosine + 2-Oxoglutarate <=> 3-(4-Hydroxyphenyl)pyruvate + L-Glutamate (R00734, EC 2.6.1.1). Catalysed by aspartate aminotransferase: aspB.
- D-Ribose 5-phosphate => 5-Phospho-alpha-D-ribose 1-diphosphate. ATP + D-Ribose 5-phosphate <=> AMP + 5-Phospho-alpha-D-ribose 1-diphosphate (R01049, EC 2.7.6.1). Catalysed by ribose-phosphate pyrophosphokinase: prs (HELPY_0625).
- L-Aspartate <=> Oxaloacetate. L-Aspartate + 2-Oxoglutarate <=> Oxaloacetate + L-Glutamate (R00355, EC 2.6.1.1). Catalysed by aspartate aminotransferase: aspB.
- L-Glutamate => L-Glutamine. ATP + L-Glutamate + Ammonia <=> ADP + Orthophosphate + L-Glutamine (R00253, EC 6.3.1.2). Catalysed by glutamine synthetase: glnA (HELPY_0840).
- Glycine <=> L-Serine. 5,10-Methylenetetrahydrofolate + Glycine + H2O <=> Tetrahydrofolate + L-Serine (R00945, EC 2.1.2.1). Catalysed by glycine hydroxymethyltransferase: glyA (HELPY_0187).
- L-Serine => Pyruvate. L-Serine <=> Pyruvate + Ammonia (R00220, EC 4.3.1.17). Catalysed by L-serine dehydratase: sdaA (HELPY_0132).
- (S)-1-Pyrroline-5-carboxylate => L-Proline. L-Proline + NAD+ <=> (S)-1-Pyrroline-5-carboxylate + NADH + H+ (R01248, EC 1.5.1.2). Catalysed by pyrroline-5-carboxylate reductase: proC.
- O-Phospho-L-serine => L-Cysteine. O-Phospho-L-serine + Hydrogen sulfide <=> L-Cysteine + Orthophosphate (R07274, EC 2.5.1.47). Catalysed by cysteine synthase: cysK.
- L-Leucine <=> 4-Methyl-2-oxopentanoate. L-Leucine + 2-Oxoglutarate <=> 4-Methyl-2-oxopentanoate + L-Glutamate (R01090, EC 2.6.1.42). Catalysed by branched-chain amino acid aminotransferase: ilvE.

The pathway described above: Biosynthesis of amino acids - Helicobacter pylori B38
KEGG pathway hpb01230
Class: Pathway map

This map presents a modular architecture of the biosynthesis pathways of twenty amino acids, which may be viewed as consisting of the core part and its extensions. The core part is the KEGG module for conversion of three-carbon compounds from glyceraldehyde-3P to pyruvate, together with the pathways around serine and glycine. This KEGG module is the most conserved one in the KEGG MODULE database and is found in almost all the completely sequenced genomes. The extensions are the pathways containing the reaction modules RM001, RM033, RM032, and RM002 for biosynthesis of branched-chain amino acids (left) and basic amino acids (bottom), and the pathways for biosynthesis of histidine and aromatic amino acids (top right). It is interesting to note that the so-called essential amino acids that cannot be synthesized in human and other organisms generally appear in these extensions. Furthermore, the bottom extension of basic amino acids appears to be most divergent containing multiple pathways for lysine biosynthesis and multiple gene sets for arginine biosynthesis.

## Modules complete in this genome
- Cysteine biosynthesis, serine => cysteine (M00021)
- Shikimate pathway, phosphoenolpyruvate + erythrose-4P => chorismate (M00022)
- Tryptophan biosynthesis, chorismate => tryptophan (M00023)
- Citrate cycle, first carbon oxidation, oxaloacetate => 2-oxoglutarate (M00010)
- PRPP biosynthesis, ribose-5P => PRPP (M00005)
- Pentose phosphate pathway, non-oxidative phase, fructose-6P => ribose-5P (M00007)
- Threonine biosynthesis, aspartate => homoserine => threonine (M00018)
